AGORA2 Escherichia coli TW10509: Thiamine metabolism
Organism: Escherichia coli TW10509
14 reactions and 14 genes.

reaction | equation | compartment | EC | gene rule | PMID
AHMMPS: 4-amino-5-hydroxymethyl-2-methylpyrimidine synthetase | 5-amino-1-(5-phospho-D-ribosyl)imidazole + H2O → 4-Amino-5-hydroxymethyl-2-methylpyrimidine + glycolaldehyde + 0.5 O2 + phosphate | cytosol | - | ERFG_RS00575 | -
HMPK1: hydroxymethylpyrimidine kinase (ATP) | 4-Amino-5-hydroxymethyl-2-methylpyrimidine + ATP → 4-Amino-2-methyl-5-phosphomethylpyrimidine + ADP + H+ | cytosol | 2.7.1.49 | ERFG_RS18280 | -
PMPK: phosphomethylpyrimidine kinase | 4-Amino-2-methyl-5-phosphomethylpyrimidine + ATP → 2-Methyl-4-amino-5-hydroxymethylpyrimidine diphosphate + ADP | cytosol | 2.7.4.7 | 656449.3.1336_18.peg | -
TMPPP: thiamine-phosphate diphosphorylase | 2-Methyl-4-amino-5-hydroxymethylpyrimidine diphosphate + 4-Methyl-5-(2-phosphoethyl)-thiazole + H+ → Diphosphate + Thiamin monophosphate | cytosol | 2.5.1.3 | ERFG_RS00580 | -
THMP: Thiamin Phosphatase | H2O + Thiamin monophosphate → phosphate + Thiamin | cytosol | 3.1.3.1, 3.1.3.100, 3.1.3.2 | - | -
TMK: thiamine kinase | ATP + Thiamin → ADP + H+ + Thiamin monophosphate | cytosol | 2.7.1.89 | ERFG_RS13210 | -
TMPK: thiamine-phosphate kinase | ATP + Thiamin monophosphate → ADP + Thiamine diphosphate | cytosol | 2.7.4.16 | ERFG_RS09685 | -
TMPPP_1: Thiamine-phosphate diphosphorylase | 2-Methyl-4-amino-5-hydroxymethylpyrimidine diphosphate + 4-Methyl-5-[2-(phosphonooxy)ethyl]-1,3-thiazole-2-carboxylate + 2 H+ ⇌ CO2 + Diphosphate + Thiamin monophosphate | cytosol | - | 656449.3.5176_5.peg | -
AMPMS2: 4-amino-2-methyl-5-phosphomethylpyrimidine synthetase | 5-amino-1-(5-phospho-D-ribosyl)imidazole + H2O + NAD+ → 4-Amino-2-methyl-5-phosphomethylpyrimidine + 2 Formate + 3 H+ + NADH | cytosol | - | - | -
AMPMS3: 4-amino-2-methyl-5-phosphomethylpyrimidine synthetase | 5-amino-1-(5-phospho-D-ribosyl)imidazole + S-Adenosyl-L-methionine → 4-Amino-2-methyl-5-phosphomethylpyrimidine + carbon monoxide + 5-Deoxyadenosine + Formate + 2 H+ + L-methionine | cytosol | - | 656449.3.5177_16.peg | -
HETZK: hydroxyethylthiazole kinase | 4-Methyl-5-(2-hydroxyethyl)-thiazole + ATP → 4-Methyl-5-(2-phosphoethyl)-thiazole + ADP + H+ | cytosol | 2.7.1.50 | ERFG_RS18285 | -
THII: tRNA uracil 4-sulfurtransferase | Adenylyl-[ThiS protein] + S-sulfanylcysteine-[IscS protein] + NADPH ⇌ AMP + HS-[IscS protein] + NADP+ + Thiocarboxy-[ThiS protein] | cytosol | - | 656449.3.3183_20.peg | -
DXYTST: Thiazole synthase | 1-deoxy-D-xylulose 5-phosphate + Iminoglycine + Thiocarboxy-[ThiS protein] ⇌ 2-[(2R,5Z)-2-Carboxy-4-methylthiazol-5(2H)-ylidene]ethyl phosphate + 2 H2O + H+ + [ThiS protein] | cytosol | - | 656449.3.5173.peg | -
THZPSN: thiazole phosphate synthesis | ATP + L-cysteine + 1-deoxy-D-xylulose 5-phosphate + L-tyrosine → 4-Hydroxy-benzyl alcohol + 4-Methyl-5-(2-phosphoethyl)-thiazole + L-alanine + AMP + CO2 + H2O + H+ + Diphosphate | cytosol | - | ERFG_RS00585 and unknown genes and ERFG_RS00595 and unknown gene and ERFG_RS00590 | -